A KEGG organism pathway
Organism: Achromobacter xylosoxidans NCTC10807 (Prokaryotes > Bacteria > Betaproteobacteria > Achromobacter)
Genes are placed on KEGG's reference pathway by orthology. The organism may not use every step.

Reactions
- D-Glucose 1-phosphate => dTDP-glucose. dTTP + D-Glucose 1-phosphate <=> Diphosphate + dTDP-glucose (R02328, EC 2.7.7.24). Catalysed by glucose-1-phosphate thymidylyltransferase: rmlA_2 (ERS451415_06059).
- dTDP-glucose => dTDP-4-oxo-6-deoxy-D-glucose. dTDP-glucose <=> dTDP-4-oxo-6-deoxy-D-glucose + H2O (R06513, EC 4.2.1.46). Catalysed by dTDP-glucose 4,6-dehydratase: rfbB (ERS451415_06060).

The pathway described above: Acarbose and validamycin biosynthesis - Achromobacter xylosoxidans NCTC10807
KEGG pathway axx00525
Class: Metabolism > Biosynthesis of other secondary metabolites
